One subsystem of output_orthofinder_from_IAI1 (PaulineGHG/aucomana), a genome-scale metabolic model of an organism or community that the file does not name: 7 reactions and 11 genes.

reaction | equation | compartment | EC | gene rule | PMID
glycerate kinase II | D-glycerate + ATP => H+ + 2-phospho-D-glycerate + ADP | cytosol | - | (EC042_0557) or (EC042_3414) | -
enolase | 2-phospho-D-glycerate <=> H2O + phosphoenolpyruvate | cytosol | - | (EC042_1728) or (EC042_2978) or (EC042_1728) | -
phosphoenolpyruvate carboxylase | phosphoenolpyruvate + hydrogencarbonate => phosphate + oxaloacetate | cytosol | - | EC042_4331 | -
malate dehydrogenase, NAD(P)-binding | (S)-malate + NAD+ <=> oxaloacetate + NADH + H+ | cytosol | - | (EC042_3521) or (EC042_1612) | -
phosphoglycero mutase III, cofactor-independent | 2-phospho-D-glycerate <=> 3-phospho-D-glycerate | cytosol | - | (EC042_3922) or (EC042_0775) | -
serine hydroxymethyltransferase | L-serine + a tetrahydrofolate <=> a 5,10-methylenetetrahydrofolate + glycine + H2O | cytosol | - | EC042_2755 | -
2-oxo-carboxylic acid reductase (glyoxalate reductase) (2-ketoaldonate reductase) | D-glycerate + NAD(P)+ <=> hydroxypyruvate + NAD(P)H + H+ | cytosol | - | EC042_3859 | -

Subsystem: formaldehyde assimilation I (serine pathway)